One subsystem of iZM4_478 (danlab-uw/zmRBA), a genome-scale metabolic model of Zymomonas mobilis subsp. mobilis ZM4 = ATCC 31821: 80 reactions.

1. LalaDgluMdap (tripeptide) transport via diffusion (extracellular to periplasm)
   L-alanine-D-glutamate-meso-2,6-diaminoheptanedioate [extracellular] <-> L-alanine-D-glutamate-meso-2,6-diaminoheptanedioate [periplasm]

2. LalaDgluMdapDala (pentapeptide) transport via diffusion (extracellular to periplasm)
   L-alanine-D-glutamate-meso-2,6-diaminoheptanedioate-D-alanine [extracellular] <-> L-alanine-D-glutamate-meso-2,6-diaminoheptanedioate-D-alanine [periplasm]

3. acetaldehyde transport via diffusion (extracellular to periplasm)
   Acetaldehyde [extracellular] <-> Acetaldehyde [periplasm]

4. Acetate transport via diffusion (extracellular to periplasm)
   Acetate [extracellular] <-> Acetate [periplasm]

5. adenine transport via diffusion (extracellular to periplasm)
   Adenine [extracellular] <-> Adenine [periplasm]

6. GlcNAc-anhMurNAc transport via diffusion (extracellular to periplasm)
   N-Acetyl-D-glucosamine(anhydrous)N-Acetylmuramic acid [extracellular] <-> N-Acetyl-D-glucosamine(anhydrous)N-Acetylmuramic acid [periplasm]

7. L-arginine transport via diffusion (extracellular to periplasm)
   L-Arginine [extracellular] <-> L-Arginine [periplasm]

8. L-asparagine transport via diffusion (extracellular to periplasm)
   L-Asparagine [extracellular] <-> L-Asparagine [periplasm]

9. L-aspartate transport via diffusion (extracellular to periplasm)
   L-Aspartate [extracellular] <-> L-Aspartate [periplasm]

10. Biotin transport via diffusion (extracellular to periplasm)
   Biotin [extracellular] <-> Biotin [periplasm]

11. butanesulfonate transport via diffusion (extracellular to periplasm)
   butanesulfonate [extracellular] <-> butanesulfonate [periplasm]

12. calcium (Ca+2) transport via diffusion (extracellular to periplasm), EC 3.6.3.8
   Calcium [extracellular] <-> Calcium [periplasm]

13. cadmium (Cd+2) transport via diffusion (extracellular to periplasm)
   Cadmium [extracellular] <-> Cadmium [periplasm]

14. L-Cysteinylglycine transport via diffusion (extracellular to periplasm)
   Cys-Gly [extracellular] <-> Cys-Gly [periplasm]

15. choline transport via diffusion (extracellular to periplasm)
   Choline [extracellular] <-> Choline [periplasm]

16. chloride (Cl-1) transport via diffusion (extracellular to periplasm)
   Chloride [extracellular] <-> Chloride [periplasm]

17. CO2 transport via diffusion (extracellular to periplasm)
   CO2 [extracellular] <-> CO2 [periplasm]

18. cobalt (Co+2) transport via diffusion (extracellular to periplasm)
   Co2+ [extracellular] <-> Co2+ [periplasm]

19. copper (Cu+1) transport via diffusion (extracellular to periplasm)
   Cu+ [extracellular] <-> Cu+ [periplasm]

20. Cyanate transport via diffusion (extracellular to periplasm)
   Cyanate [extracellular] <-> Cyanate [periplasm]

21. D-lactate transport via diffusion (extracellular to periplasm)
   D-Lactate [extracellular] <-> D-Lactate [periplasm]

22. ethanolamine transport via diffusion (extracellular)
   Ethanolamine [extracellular] <-> Ethanolamine [periplasm]

23. ethanesulfonate transport via diffusion (extracellular to periplasm)
   ethanesulfonate [extracellular] <-> ethanesulfonate [periplasm]

24. ethanol transport via diffusion (extracellular to periplasm)
   Ethanol [extracellular] <-> Ethanol [periplasm]

25. formaldehyde transport via diffusion (extracellular to periplasm)
   Formaldehyde [extracellular] <-> Formaldehyde [periplasm]

26. iron (II) transport via diffusion (extracellular to periplasm)
   Fe2+ [extracellular] <-> Fe2+ [periplasm]

27. iron (III) transport via diffusion (extracellular to periplasm)
   Fe3+ [extracellular] <-> Fe3+ [periplasm]

28. fructose transport via diffusion (extracellular to periplasm)
   D-Fructose [extracellular] <-> D-Fructose [periplasm]

29. D-gluconolactone transport via diffusion (extracellular to periplasm)
   D-Glucono-1,5-lactone [extracellular] <-> D-Glucono-1,5-lactone [periplasm]

30. glycero-3-phosphocholine transport via diffusion (extracellular to periplasm)
   sn-Glycero-3-phosphocholine [extracellular] <-> sn-Glycero-3-phosphocholine [periplasm]

31. glycero-3-phosphoethanolamine transport via diffusion (extracellular to periplasm)
   sn-Glycero-3-phosphoethanolamine [extracellular] <-> sn-Glycero-3-phosphoethanolamine [periplasm]

32. glycerophoglycerol transport via diffusion (extracellular to periplasm)
   Glycerophosphoglycerol [extracellular] <-> Glycerophosphoglycerol [periplasm]

33. glycero-3-phospho-1-inositol transport via diffusion (extracellular to periplasm)
   sn-Glycero-3-phospho-1-inositol [extracellular] <-> sn-Glycero-3-phospho-1-inositol [periplasm]

34. glycerophosphserine transport via diffusion (extracellular to periplasm)
   Glycerophosphoserine [extracellular] <-> Glycerophosphoserine [periplasm]

35. beta D-galactose transport via diffusion (extracellular to periplasm)
   beta D-Galactose [extracellular] <-> beta D-Galactose [periplasm]

36. D-galactose transport via diffusion (extracellular to periplasm)
   D-Galactose [extracellular] <-> D-Galactose [periplasm]

37. GDP transport via diffusion (extracellular to periplasm)
   GDP [extracellular] <-> GDP [periplasm]

38. D-gluconate transport via diffusion (extracellular to periplasm)
   D-Gluconate [extracellular] <-> D-Gluconate [periplasm]

39. glucose transport via diffusion (extracellular to periplasm)
   D-Glucose [extracellular] <-> D-Glucose [periplasm]

40. L-glutamine transport via diffusion (extracellular to periplasm)
   L-Glutamine [extracellular] <-> L-Glutamine [periplasm]

41. L-glutamate transport via diffusion (extracellular to periplasm)
   L-Glutamate [extracellular] <-> L-Glutamate [periplasm]

42. Glycerol-3-phosphate transport via diffusion (extracellular to periplasm)
   Glycerol 3-phosphate [extracellular] <-> Glycerol 3-phosphate [periplasm]

43. glycerol transport via diffusion (extracellular to periplasm)
   Glycerol [extracellular] <-> Glycerol [periplasm]

44. glutathione transport via diffusion (extracellular to periplasm)
   Reduced glutathione [extracellular] <-> Reduced glutathione [periplasm]

45. GTP transport via diffusion (extracellular to periplasm)
   GTP [extracellular] <-> GTP [periplasm]

46. H2O transport via diffusion (extracellular to periplasm)
   H2O [extracellular] <-> H2O [periplasm]

47. h2s transport via diffusion (extracellular to periplasm)
   Hydrogen sulfide [extracellular] <-> Hydrogen sulfide [periplasm]

48. hydrogen transport via diffusion (extracellular to periplasm)
   H2 [extracellular] <-> H2 [periplasm]

49. proton transport via diffusion (extracellular to periplasm)
   H+ [extracellular] <-> H+ [periplasm]

50. inositol transport via diffusion (extracellular to periplasm)
   myo-Inositol [extracellular] <-> myo-Inositol [periplasm]

51. isethionate transport via diffusion (extracellular to periplasm)
   Isethionic acid [extracellular] <-> Isethionic acid [periplasm]

52. potassium transport via diffusion (extracellular to periplasm)
   potassium [extracellular] <-> potassium [periplasm]

53. L-alanyl-D-glutamate transport via diffusion (extracellular to periplasm)
   L-alanine-D-glutamate [extracellular] <-> L-alanine-D-glutamate [periplasm]

54. L-alanyl-L-glutamate transport via diffusion (extracellular to periplasm)
   L-alanine-L-glutamate [extracellular] <-> L-alanine-L-glutamate [periplasm]

55. L-lysine transport via diffusion (extracellular to periplasm)
   L-Lysine [extracellular] <-> L-Lysine [periplasm]

56. Methanol transport via diffusion (extracellular to periplasm)
   Methanol [extracellular] <-> Methanol [periplasm]

57. magnesium (Mg+2) transport via diffusion (extracellular to periplasm)
   magnesium [extracellular] <-> magnesium [periplasm]

58. Manganese (Mn+2) transport via diffusion (extracellular to periplasm)
   Mn2+ [extracellular] <-> Mn2+ [periplasm]

59. molybdate transport via diffusion (extracellular to periplasm)
   Molybdate [extracellular] <-> Molybdate [periplasm]

60. methanesulfonate transport via diffusion (extracellular to periplasm)
   methanesulfonate [extracellular] <-> methanesulfonate [periplasm]

61. nitrious oxide transport via diffusion (extracellular to periplasm)
   Nitrous oxide [extracellular] <-> Nitrous oxide [periplasm]

62. sodium transport via diffusion (extracellular to periplasm)
   Sodium [extracellular] <-> Sodium [periplasm]

63. ammonia transport via diffusion (extracellular to periplasm)
   Ammonium [extracellular] <-> Ammonium [periplasm]

64. nickel transport via diffusion (extracellular to periplasm)
   nickel [extracellular] <-> nickel [periplasm]

65. NMN transport via diffusion (extracellular to periplasm)
   NMN [extracellular] <-> NMN [periplasm]

66. nitric oxide transport via diffusion (extracellular to periplasm)
   Nitric oxide [extracellular] <-> Nitric oxide [periplasm]

67. oxygen transport via diffusion (extracellular to periplasm)
   O2 [extracellular] <-> O2 [periplasm]

68. phosphate transport via diffusion (extracellular to periplasm)
   Phosphate [extracellular] <-> Phosphate [periplasm]

69. (R)-Pantothenate transport
   (R)-Pantothenate [extracellular] <-> (R)-Pantothenate [periplasm]

70. D-sorbitol transport via diffusion (extracellular to periplasm)
   D-Sorbitol [extracellular] <-> D-Sorbitol [periplasm]

71. L-serine transport via diffusion (extracellular to periplasm)
   L-Serine [extracellular] <-> L-Serine [periplasm]

72. shikimate transport
   Shikimate [periplasm] <-> Shikimate [extracellular]

73. SO2 transport via diffusion (extracellular to periplasm)
   sulfur dioxide [extracellular] <-> sulfur dioxide [periplasm]

74. sulfate transport via diffusion (extracellular to periplasm)
   Sulfate [extracellular] <-> Sulfate [periplasm]

75. succinate transport via diffusion (extracellular to periplasm)
   Succinate [extracellular] <-> Succinate [periplasm]

76. sulfoaceate transport via diffusion (extracellular to periplasm)
   sulfoacetate [extracellular] <-> sulfoacetate [periplasm]

77. Thiamine transport via diffusion (extracellular to periplasm)
   Thiamin [extracellular] <-> Thiamin [periplasm]

78. D-xylose transport via diffusion (extracellular to periplasm)
   D-Xylose [extracellular] <-> D-Xylose [periplasm]

79. zinc (Zn+2) transport via diffusion (extracellular to periplasm)
   Zinc [extracellular] <-> Zinc [periplasm]

80. Fumerate transport via diffusion (extracellular to periplasm)
   Fumerate [extracellular] <-> Fumerate [periplasm]

Subsystem: Transport, Outer Membrane Porin